A KEGG organism pathway
Organism: Ruania suaedae (Prokaryotes > Bacteria > Actinomycetota > Ruania) (part 6 of 6)
Derived from the reference map by orthology, which does not show that the pathway is active here.

## Further reactions
4-Aminobutyraldehyde <=> 4-Aminobutanoate. 4-Aminobutyraldehyde + NAD+ + H2O <=> 4-Aminobutanoate + NADH + H+ (R02549, EC 1.2.1.3). Catalysed by aldehyde dehydrogenase (NAD+): LQF12_04710.
3,4-Dihydroxymandelaldehyde <=> 3,4-Dihydroxyphenylethyleneglycol. 3,4-Dihydroxyphenylethyleneglycol + NAD+ <=> 3,4-Dihydroxymandelaldehyde + NADH + H+ (R04880, EC 1.1.1.1). Catalysed by alcohol dehydrogenase, propanol-preferring: LQF12_00115.
Creatinine <=> N-Methylhydantoin. Creatinine + H2O <=> N-Methylhydantoin + Ammonia (R02922, EC 3.5.4.21). Catalysed by cytosine/creatinine deaminase: LQF12_14440.
L-Glutamate 5-semialdehyde <=> L-Glutamate. L-Glutamate 5-semialdehyde + NAD+ + H2O <=> L-Glutamate + NADH + H+ (R00245, EC 1.2.1.88). Catalysed by RHH-type transcriptional regulator, proline utilization regulon repressor / proline dehydrogenase / delta 1-pyrroline-5-carboxylate dehydrogenase: LQF12_05050, LQF12_15725.
D-Galactose <=> D-Tagatose (R13545, EC 5.3.1.4). Catalysed by L-arabinose isomerase: araA.
Arabinan <=> L-Arabinose. Arabinan + H2O <=> Arabinan + L-Arabinose (R01762, EC 3.2.1.55). Catalysed by alpha-L-arabinofuranosidase: LQF12_09275, LQF12_10855, LQF12_15585, LQF12_16150.
Lactose <=> alpha-D-Glucose + D-Galactose. Lactose + H2O <=> alpha-D-Glucose + D-Galactose (R01678, EC 3.2.1.23). Catalysed by beta-galactosidase: LQF12_12705, LQF12_15400.
Raffinose <=> Sucrose. Raffinose + H2O <=> D-Galactose + Sucrose (R01103, EC 3.2.1.22). Catalysed by alpha-galactosidase: melA (LQF12_09970); alpha-galactosidase: LQF12_10850, LQF12_11180.
Raffinose <=> Melibiose. Raffinose + H2O <=> Melibiose + D-Fructose (R02410, EC 3.2.1.26). Catalysed by beta-fructofuranosidase: LQF12_07080.
Melibiose <=> D-Glucose. Melibiose + H2O <=> D-Galactose + D-Glucose (R01101, EC 3.2.1.22). Catalysed by alpha-galactosidase: melA; alpha-galactosidase: LQF12_10850, LQF12_11180.
Stachyose <=> D-Gal alpha 1->6D-Gal alpha 1->6D-Glucose. Stachyose + H2O <=> D-Gal alpha 1->6D-Gal alpha 1->6D-Glucose + D-Fructose (R03635, EC 3.2.1.26). Catalysed by beta-fructofuranosidase: LQF12_07080.
D-Gal alpha 1->6D-Gal alpha 1->6D-Glucose <=> D-Galactose. D-Gal alpha 1->6D-Gal alpha 1->6D-Glucose + H2O <=> D-Galactose + Melibiose (R05549, EC 3.2.1.22). Catalysed by alpha-galactosidase: melA; alpha-galactosidase: LQF12_10850, LQF12_11180.
Raffinose <=> Stachyose. Stachyose + H2O <=> Raffinose + D-Galactose (R03634, EC 3.2.1.22). Catalysed by alpha-galactosidase: melA; alpha-galactosidase: LQF12_10850, LQF12_11180.
sn-Glycerol 3-phosphate <=> Glycerol. sn-Glycerol 3-phosphate + H2O <=> Glycerol + Orthophosphate (R00841, EC 3.1.3.21). Catalysed by glycerol-1-phosphatase: LQF12_06860.
sn-Glycerol 3-phosphate <=> Glycerol. ATP + Glycerol <=> ADP + sn-Glycerol 3-phosphate (R00847, EC 2.7.1.30). Catalysed by glycerol kinase: glpK (LQF12_13660).
sn-Glycerol 3-phosphate <=> Glycerone phosphate. sn-Glycerol 3-phosphate + FAD <=> Glycerone phosphate + FADH2 (R00848, EC 1.1.5.3). Catalysed by glycerol-3-phosphate dehydrogenase: LQF12_01430.
Acylglycerone phosphate <=> O-Alkylglycerone phosphate. Acylglycerone phosphate + Long-chain alcohol <=> O-Alkylglycerone phosphate + Long-chain acid anion (R04311, EC 2.5.1.26). Catalysed by alkyldihydroxyacetonephosphate synthase: LQF12_00635.
1,2-Diacyl-sn-glycerol <=> Phosphatidate. ATP + 1,2-Diacyl-sn-glycerol <=> ADP + Phosphatidate (R02240, EC 2.7.1.107). Catalysed by diacylglycerol kinase (ATP): LQF12_08180.
N-Acetyl-D-glucosamine 6-phosphate <=> D-Glucosamine 6-phosphate. N-Acetyl-D-glucosamine 6-phosphate + H2O <=> D-Glucosamine 6-phosphate + Acetate (R02059, EC 3.5.1.25). Catalysed by N-acetylglucosamine-6-phosphate deacetylase: LQF12_11465.
N-Acetyl-D-glucosamine 6-phosphate <=> N-Acetylmuramic acid 6-phosphate. (R)-Lactate + N-Acetyl-D-glucosamine 6-phosphate <=> N-Acetylmuramic acid 6-phosphate + H2O (R08555, EC 4.2.1.126). Catalysed by N-acetylmuramic acid 6-phosphate etherase: murQ (LQF12_05580).
Lactosylceramide <=> Globotriaosylceramide. H2O + Globotriaosylceramide <=> D-Galactose + Lactosylceramide (R05961, EC 3.2.1.22). Catalysed by alpha-galactosidase: melA; alpha-galactosidase: LQF12_10850, LQF12_11180.
Globotriaosylceramide <=> Globoside. H2O + Globoside <=> N-Acetyl-D-galactosamine + Globotriaosylceramide (R05963, EC 3.2.1.52). Catalysed by hexosaminidase: LQF12_03870.
GM3 <=> GM2. GM2 + H2O <=> GM3 + N-Acetyl-D-galactosamine (R06004, EC 3.2.1.52). Catalysed by hexosaminidase: LQF12_03870.
4-Deoxy-L-threo-hex-4-enopyranuronate <=> 5-Dehydro-4-deoxy-D-glucuronate (R13196, EC 4.2.99.25). Catalysed by unsaturated pyranuronate lyase: LQF12_05615.
CDP-diacylglycerol <=> Phosphatidylglycerophosphate. CDP-diacylglycerol + sn-Glycerol 3-phosphate <=> CMP + Phosphatidylglycerophosphate (R01801, EC 2.7.8.5). Catalysed by CDP-diacylglycerol---glycerol-3-phosphate 3-phosphatidyltransferase: pgsA (LQF12_06310).
CDP-diacylglycerol + Phosphatidylglycerol <=> Cardiolipin. Phosphatidylglycerol + CDP-diacylglycerol <=> Cardiolipin + CMP (R02030, EC 2.7.8.41). Catalysed by cardiolipin synthase (CMP-forming): LQF12_08025.
Cardiolipin <=> Phosphatidylglycerol. 2 Phosphatidylglycerol <=> Cardiolipin + Glycerol (R07390, EC 2.7.8.-). Catalysed by cardiolipin synthase A/B: LQF12_05830.
D-Glucose 6-phosphate <=> D-Glucose. ATP + D-Glucose <=> ADP + D-Glucose 6-phosphate (R00299, EC 2.7.1.2). Catalysed by glucokinase: LQF12_03080, LQF12_07100.
D-Glucose 6-phosphate <=> D-Fructose 6-phosphate (R00771, EC 5.3.1.9). Catalysed by glucose-6-phosphate isomerase: pgi.
D-Glucose 6-phosphate <=> 1D-myo-Inositol 3-phosphate (R07324, EC 5.5.1.4). Catalysed by myo-inositol-1-phosphate synthase: LQF12_16255.
Lactosylceramide <=> Glucosylceramide. Lactosylceramide + H2O <=> Glucosylceramide + D-Galactose (R03355, EC 3.2.1.23). Catalysed by beta-galactosidase: LQF12_12705, LQF12_15400.
Lactosylceramide sulfate <=> Gangliotriaosylceramide-II3 sulfate. Gangliotriaosylceramide-II3 sulfate + H2O <=> Lactosylceramide sulfate + N-Acetyl-D-galactosamine (R12963, EC 3.2.1.52). Catalysed by hexosaminidase: LQF12_03870.
Glutathione <=> Cys-Gly. Glutathione + H2O <=> Cys-Gly + L-Glutamate (R00494, EC 3.4.19.13). Catalysed by gamma-glutamyltranspeptidase / glutathione hydrolase: LQF12_00870, LQF12_16190.
Cys-Gly <=> Glycine + L-Cysteine. Cys-Gly + H2O <=> L-Cysteine + Glycine (R00899, EC 3.4.11.1, 3.4.11.2). Catalysed by leucyl aminopeptidase: LQF12_04815, LQF12_08950; aminopeptidase N: pepN (LQF12_04305).
Glutathione <=> (5-L-Glutamyl)-L-amino acid. Glutathione + L-Amino acid <=> Cys-Gly + (5-L-Glutamyl)-L-amino acid (R01262, EC 2.3.2.2). Catalysed by gamma-glutamyltranspeptidase / glutathione hydrolase: LQF12_00870, LQF12_16190.
R-S-Glutathione <=> R-S-Cysteinylglycine. R-S-Glutathione + H2O <=> R-S-Cysteinylglycine + L-Glutamate (R03916, EC 2.3.2.2). Catalysed by gamma-glutamyltranspeptidase / glutathione hydrolase: LQF12_00870, LQF12_16190.
R-S-Cysteinylglycine <=> S-Substituted L-cysteine. R-S-Cysteinylglycine + H2O <=> S-Substituted L-cysteine + Glycine (R04951, EC 3.4.11.1, 3.4.11.2). Catalysed by leucyl aminopeptidase: LQF12_04815, LQF12_08950; aminopeptidase N: pepN.
L-Fucose <=> L-Fucono-1,5-lactone. L-Fucose + NAD+ <=> L-Fucono-1,5-lactone + NADH + H+ (R08926, EC 1.1.1.122). Catalysed by D-threo-aldose 1-dehydrogenase: LQF12_01405, LQF12_06240.
L-Fucono-1,5-lactone <=> L-Fuconate. L-Fucono-1,5-lactone + H2O <=> L-Fuconate (R10689, EC 3.1.1.120). Catalysed by L-fucono-1,5-lactonase: LQF12_15640.
Peptide <=> L-Proline. Peptide + H2O <=> L-Proline + Peptide (R00135, EC 3.4.11.5). Catalysed by proline iminopeptidase: LQF12_16065.
4-Hydroxy-2-oxoglutarate <=> Glyoxylate. 4-Hydroxy-2-oxoglutarate <=> Pyruvate + Glyoxylate (R00470, EC 4.1.3.42). Catalysed by 2-dehydro-3-deoxyphosphogluconate aldolase / (4S)-4-hydroxy-2-oxoglutarate aldolase: eda.
L-Asparagine <=> L-Aspartate. ATP + L-Aspartate + L-Glutamine + H2O <=> AMP + Diphosphate + L-Asparagine + L-Glutamate (R00578, EC 6.3.5.4). Catalysed by asparagine synthase (glutamine-hydrolysing): asnB (LQF12_12880), asnB (LQF12_12965).
ITP <=> IMP. ITP + H2O <=> IMP + Diphosphate (R00720, EC 3.6.1.66). Catalysed by XTP/dITP diphosphohydrolase: rdgB.
ITP <=> IDP. ATP + IDP <=> ADP + ITP (R00722, EC 2.7.4.6). Catalysed by nucleoside-diphosphate kinase: ndk.
Ethanol <=> Acetaldehyde. Ethanol + NAD+ <=> Acetaldehyde + NADH + H+ (R00754, EC 1.1.1.1). Catalysed by alcohol dehydrogenase, propanol-preferring: LQF12_00115.
Mannitol <=> D-Fructose. Mannitol + NAD+ <=> D-Fructose + NADH + H+ (R00868, EC 1.1.1.67). Catalysed by mannitol 2-dehydrogenase: LQF12_05355.
D-Sorbitol <=> D-Fructose. D-Sorbitol + NAD+ <=> D-Fructose + NADH + H+ (R00875, EC 1.1.1.14). Catalysed by L-iditol 2-dehydrogenase: LQF12_10405, LQF12_16265.
Dolichyl phosphate D-mannose <=> GDP-mannose + Dolichyl phosphate. GDP-mannose + Dolichyl phosphate <=> GDP + Dolichyl phosphate D-mannose (R01009, EC 2.4.1.83). Catalysed by dolichol-phosphate mannosyltransferase: LQF12_08160.
D-Ribose <=> D-Ribose 5-phosphate. ATP + D-Ribose <=> ADP + D-Ribose 5-phosphate (R01051, EC 2.7.1.15). Catalysed by ribokinase: LQF12_01610, LQF12_10180.
O-Acetyl-L-homoserine <=> L-Homocysteine. O-Acetyl-L-homoserine + Hydrogen sulfide <=> L-Homocysteine + Acetate (R01287, EC 2.5.1.49). Catalysed by O-acetylhomoserine (thiol)-lyase: LQF12_02460.
5-Methylcytosine <=> Thymine. 5-Methylcytosine + H2O <=> Thymine + Ammonia (R01411, EC 3.5.4.1). Catalysed by cytosine/creatinine deaminase: LQF12_14440.
1,4-beta-D-Xylan <=> D-Xylose. D-Xylose + 1,4-beta-D-Xylan <=> 1,4-beta-D-Xylan + H2O (R01433, EC 3.2.1.37). Catalysed by xylan 1,4-beta-xylosidase: LQF12_00195.
D-Xylose <=> D-Xylulose (R01432, EC 5.3.1.5). Catalysed by xylose isomerase: xylA.
D-Xylose <=> Xylitol. Xylitol + Oxygen <=> D-Xylose + Hydrogen peroxide (R07152, EC 1.1.3.41). Catalysed by alditol oxidase: LQF12_05000.
Cob(I)alamin <=> Cobamide coenzyme. ATP + Cob(I)alamin <=> Triphosphate + Cobamide coenzyme (R01492, EC 2.5.1.17). Catalysed by cob(I)alamin adenosyltransferase: LQF12_11235; cob(I)alamin adenosyltransferase: LQF12_04405.
Deoxycytidine <=> dCMP. dCMP + H2O <=> Deoxycytidine + Orthophosphate (R01664, EC 3.1.3.5). Catalysed by 5'-nucleotidase: LQF12_14545; 5'/3'-nucleotidase: LQF12_14215.
Pyridoxal <=> Pyridoxamine. Pyridoxamine + H2O + Oxygen <=> Pyridoxal + Ammonia + Hydrogen peroxide (R01710, EC 1.4.3.5). Catalysed by pyridoxamine 5'-phosphate oxidase: LQF12_14700.
Pyridoxal <=> Pyridoxine. Pyridoxine + Oxygen <=> Pyridoxal + Hydrogen peroxide (R01711, EC 1.4.3.5). Catalysed by pyridoxamine 5'-phosphate oxidase: LQF12_14700.
O-Acetyl-L-homoserine <=> L-Homoserine. Acetyl-CoA + L-Homoserine <=> CoA + O-Acetyl-L-homoserine (R01776, EC 2.3.1.31). Catalysed by homoserine O-acetyltransferase/O-succinyltransferase: LQF12_02455.
O-Acetyl-L-homoserine <=> L-Homocysteine. O-Acetyl-L-homoserine + Thiosulfate + Thioredoxin + H+ <=> L-Homocysteine + Sulfite + Thioredoxin disulfide + Acetate (R02026). Catalysed by cystathionine gamma-synthase: LQF12_10745; O-acetylhomoserine (thiol)-lyase: LQF12_02460.
Imidazole-4-acetaldehyde <=> Imidazole-4-acetate. Imidazole-4-acetaldehyde + NAD+ + H2O <=> Imidazole-4-acetate + NADH + H+ (R04065, EC 1.2.1.3). Catalysed by aldehyde dehydrogenase (NAD+): LQF12_04710.
Nicotinamide-beta-riboside <=> Nicotinamide. Nicotinamide-beta-riboside + Orthophosphate <=> Nicotinamide + alpha-D-Ribose 1-phosphate (R02294, EC 2.4.2.1). Catalysed by purine-nucleoside phosphorylase: LQF12_04790.
Nicotinamide-beta-riboside <=> Nicotinamide D-ribonucleotide. Nicotinamide D-ribonucleotide + H2O <=> Nicotinamide-beta-riboside + Orthophosphate (R02323, EC 3.1.3.5). Catalysed by 5'-nucleotidase: LQF12_14545; 5'/3'-nucleotidase: LQF12_14215.
Nicotinamide D-ribonucleotide <=> NAD+. NAD+ + H2O <=> AMP + Nicotinamide D-ribonucleotide (R00103, EC 3.6.1.22). Catalysed by NAD+ diphosphatase: nudC.
Nicotinamide D-ribonucleotide <=> NAD+. ATP + Nicotinamide D-ribonucleotide <=> Diphosphate + NAD+ (R00137, EC 2.7.7.18). Catalysed by nicotinate-nucleotide adenylyltransferase: nadD.
Nicotinamide D-ribonucleotide <=> Nicotinate D-ribonucleotide. Nicotinamide D-ribonucleotide + H2O <=> Nicotinate D-ribonucleotide + Ammonia (R02322, EC 3.5.1.42). Catalysed by nicotinamide-nucleotide amidase: LQF12_06315.
L-Rhamnose <=> L-Rhamnulose (R02437, EC 5.3.1.14). Catalysed by L-rhamnose isomerase / sugar isomerase: rhaI (LQF12_13865).
L-Rhamnulose <=> L-Rhamnulose 1-phosphate. ATP + L-Rhamnulose <=> ADP + L-Rhamnulose 1-phosphate (R03014, EC 2.7.1.5). Catalysed by rhamnulokinase: LQF12_13855.
L-Rhamnonate <=> 2-Dehydro-3-deoxy-L-rhamnonate. L-Rhamnonate <=> 2-Dehydro-3-deoxy-L-rhamnonate + H2O (R03774, EC 4.2.1.90). Catalysed by L-rhamnonate dehydratase: rhmD (LQF12_04950).
2,4-Diketo-3-deoxy-L-fuconate <=> (S)-Lactate. 2,4-Diketo-3-deoxy-L-fuconate + H2O <=> (S)-Lactate + Pyruvate (R10691, EC 3.7.1.26). Catalysed by 2,4-didehydro-3-deoxy-L-rhamnonate hydrolase: LQF12_01415.
Deoxycytidine <=> Deoxyuridine. Deoxycytidine + H2O <=> Deoxyuridine + Ammonia (R02485, EC 3.5.4.5). Catalysed by cytidine deaminase: LQF12_04650.
Deoxyuridine <=> dUMP. ATP + Deoxyuridine <=> ADP + dUMP (R02099, EC 2.7.1.21). Catalysed by thymidine kinase: LQF12_11645.
Deoxyuridine <=> dUMP. dUMP + H2O <=> Deoxyuridine + Orthophosphate (R02102, EC 3.1.3.5). Catalysed by 5'-nucleotidase: LQF12_14545; 5'/3'-nucleotidase: LQF12_14215.
Deoxyuridine <=> Uracil. Deoxyuridine + Orthophosphate <=> Uracil + 2-Deoxy-D-ribose 1-phosphate (R02484, EC 2.4.2.4, 2.4.2.1). Catalysed by thymidine phosphorylase: LQF12_04655; purine-nucleoside phosphorylase: LQF12_04790.
beta-D-Fructose 6-phosphate <=> alpha-D-Glucose 6-phosphate. alpha-D-Glucose 6-phosphate <=> beta-D-Fructose 6-phosphate (R02740, EC 5.3.1.9). Catalysed by glucose-6-phosphate isomerase: pgi.
2-Deoxy-D-ribose 5-phosphate <=> D-Glyceraldehyde 3-phosphate. 2-Deoxy-D-ribose 5-phosphate <=> D-Glyceraldehyde 3-phosphate + Acetaldehyde (R01066, EC 4.1.2.4). Catalysed by deoxyribose-phosphate aldolase: deoC (LQF12_04715).
2-Deoxy-D-ribose 5-phosphate <=> Deoxyribose. 2-Deoxy-D-ribose 5-phosphate + ADP <=> Deoxyribose + ATP (R02750, EC 2.7.1.15). Catalysed by ribokinase: LQF12_01610, LQF12_10180.
3-Oxoacyl-[acyl-carrier protein] <=> (3R)-3-Hydroxyacyl-[acyl-carrier protein]. (3R)-3-Hydroxyacyl-[acyl-carrier protein] + NADP+ <=> 3-Oxoacyl-[acyl-carrier protein] + NADPH + H+ (R02767, EC 1.1.1.100). Catalysed by 3-oxoacyl-[acyl-carrier protein] reductase: LQF12_10280, LQF12_14405, LQF12_15075.
UDP-N-acetylmuramoyl-L-alanine <=> UDP-N-acetylmuramoyl-L-alanyl-D-glutamate. ATP + UDP-N-acetylmuramoyl-L-alanine + D-Glutamate <=> ADP + Orthophosphate + UDP-N-acetylmuramoyl-L-alanyl-D-glutamate (R02783, EC 6.3.2.9). Catalysed by UDP-N-acetylmuramoylalanine--D-glutamate ligase: murD (LQF12_06525).
UDP-N-acetylmuramoyl-L-alanyl-gamma-D-glutamyl-L-lysine <=> UDPMurNAc(oyl-L-Ala-D-gamma-Glu-L-Lys-D-Ala-D-Ala). ATP + UDP-N-acetylmuramoyl-L-alanyl-gamma-D-glutamyl-L-lysine + D-Alanyl-D-alanine <=> ADP + Orthophosphate + UDPMurNAc(oyl-L-Ala-D-gamma-Glu-L-Lys-D-Ala-D-Ala) (R04573, EC 6.3.2.10). Catalysed by UDP-N-acetylmuramoyl-tripeptide--D-alanyl-D-alanine ligase: LQF12_06515, LQF12_11885.
UDPMurNAc(oyl-L-Ala-D-gamma-Glu-L-Lys-D-Ala-D-Ala) <=> MurAc(oyl-L-Ala-D-gamma-Glu-L-Lys-D-Ala-D-Ala)-diphospho-undecaprenol. UDPMurNAc(oyl-L-Ala-D-gamma-Glu-L-Lys-D-Ala-D-Ala) + di-trans,poly-cis-Undecaprenyl phosphate <=> UMP + MurAc(oyl-L-Ala-D-gamma-Glu-L-Lys-D-Ala-D-Ala)-diphospho-undecaprenol (R05629, EC 2.7.8.13). Catalysed by phospho-N-acetylmuramoyl-pentapeptide-transferase: mraY.
MurAc(oyl-L-Ala-D-gamma-Glu-L-Lys-D-Ala-D-Ala)-diphospho-undecaprenol <=> Undecaprenyl-diphospho-N-acetylmuramoyl-(N-acetylglucosamine)-L-alanyl-gamma-D-glutamyl-L-lysyl-D-alanyl-D-alanine. MurAc(oyl-L-Ala-D-gamma-Glu-L-Lys-D-Ala-D-Ala)-diphospho-undecaprenol + UDP-N-acetyl-alpha-D-glucosamine <=> Undecaprenyl-diphospho-N-acetylmuramoyl-(N-acetylglucosamine)-L-alanyl-gamma-D-glutamyl-L-lysyl-D-alanyl-D-alanine + UDP (R05662, EC 2.4.1.227). Catalysed by UDP-N-acetylglucosamine--N-acetylmuramyl-(pentapeptide) pyrophosphoryl-undecaprenol N-acetylglucosamine transferase: murG.
XTP <=> Xanthosine 5'-phosphate. XTP + H2O <=> Xanthosine 5'-phosphate + Diphosphate (R02720, EC 3.6.1.66). Catalysed by XTP/dITP diphosphohydrolase: rdgB.
Pantetheine <=> Pantetheine 4'-phosphate. ATP + Pantetheine <=> ADP + Pantetheine 4'-phosphate (R02971, EC 2.7.1.33). Catalysed by type I pantothenate kinase: coaA.
Reduced coenzyme F420 <=> Coenzyme F420. Coenzyme F420 + Hydrogen <=> Reduced coenzyme F420 (R03025, EC 1.12.98.1). Catalysed by coenzyme F420 hydrogenase subunit beta: LQF12_12910.
3-Mercaptolactate <=> Mercaptopyruvate. 3-Mercaptolactate + NAD+ <=> Mercaptopyruvate + NADH + H+ (R03104, EC 1.1.1.27). Catalysed by L-lactate dehydrogenase: LQF12_06405.
UDP-N-acetylmuramoyl-L-alanine <=> UDP-N-acetylmuramate. ATP + UDP-N-acetylmuramate + L-Alanine <=> ADP + Orthophosphate + UDP-N-acetylmuramoyl-L-alanine (R03193, EC 6.3.2.8). Catalysed by UDP-N-acetylmuramate--alanine ligase: murC (LQF12_06540).
O-Acetyl-L-homoserine <=> L-Cystathionine. O-Acetyl-L-homoserine + L-Cysteine <=> L-Cystathionine + Acetate (R03217, EC 2.5.1.48). Catalysed by cystathionine gamma-synthase: LQF12_10745.
4-Trimethylammoniobutanal <=> 4-Trimethylammoniobutanoate. 4-Trimethylammoniobutanal + NAD+ + H2O <=> 4-Trimethylammoniobutanoate + NADH + H+ (R03283, EC 1.2.1.3). Catalysed by aldehyde dehydrogenase (NAD+): LQF12_04710.
3'-AMP <=> Adenosine. 3'-AMP + H2O <=> Adenosine + Orthophosphate (R01562, EC 3.1.3.6). Catalysed by 5'/3'-nucleotidase: LQF12_14215.
3'-UMP <=> Uridine. 3'-UMP + H2O <=> Uridine + Orthophosphate (R01877, EC 3.1.3.6). Catalysed by 5'/3'-nucleotidase: LQF12_14215.
Carbamate <=> Carbamoyl phosphate. ATP + Carbamate <=> ADP + Carbamoyl phosphate (R01395, EC 6.3.5.5). Catalysed by carbamoyl-phosphate synthase large subunit: carB; carbamoyl-phosphate synthase small subunit: carA.
D-Allose 6-phosphate <=> D-Allulose 6-phosphate (R09030, EC 5.3.1.6). Catalysed by ribose 5-phosphate isomerase B: LQF12_01440, LQF12_05645.
L-Selenocysteine <=> L-Alanine + Hydrogen selenide. L-Selenocysteine + Reduced acceptor <=> Hydrogen selenide + L-Alanine + Acceptor (R03599, EC 4.4.1.16). Catalysed by cysteine desulfurase / selenocysteine lyase: LQF12_06960.
Selenophosphoric acid <=> L-Selenocysteinyl-tRNA(Sec). L-Seryl-tRNA(Sec) + Selenophosphoric acid <=> L-Selenocysteinyl-tRNA(Sec) + Orthophosphate (R08219, EC 2.9.1.1). Catalysed by L-seryl-tRNA(Ser) seleniumtransferase: LQF12_02895.
2-Dehydro-3-deoxy-L-fuconate <=> L-Fuconate. L-Fuconate <=> 2-Dehydro-3-deoxy-L-fuconate + H2O (R03688, EC 4.2.1.68). Catalysed by L-fuconate dehydratase: LQF12_01420.
Glutaminyl-tRNA <=> L-Glutamyl-tRNA(Gln). Glutaminyl-tRNA + L-Glutamate + Orthophosphate + ADP <=> L-Glutamyl-tRNA(Gln) + L-Glutamine + ATP + H2O (R03905, EC 6.3.5.7). Catalysed by aspartyl-tRNA(Asn)/glutamyl-tRNA(Gln) amidotransferase subunit A: gatA (LQF12_11140), LQF12_12220; aspartyl-tRNA(Asn)/glutamyl-tRNA(Gln) amidotransferase subunit B: gatB (LQF12_11135); aspartyl-tRNA(Asn)/glutamyl-tRNA(Gln) amidotransferase subunit C: gatC (LQF12_11145).
3'-CMP <=> Cytidine. 3'-CMP + H2O <=> Cytidine + Orthophosphate (R02370, EC 3.1.3.6). Catalysed by 5'/3'-nucleotidase: LQF12_14215.
Globoside <=> alpha-D-Galactosyl-(1->4)-beta-D-galactosyl-(1->4)-beta-D-glucosyl-(1<->1)-ceramide. alpha-D-Galactosyl-(1->4)-beta-D-galactosyl-(1->4)-beta-D-glucosyl-(1<->1)-ceramide + N-Acetyl-D-galactosamine <=> Globoside + H2O (R04184, EC 3.2.1.52). Catalysed by hexosaminidase: LQF12_03870.
alpha-D-Galactosyl-(1->4)-beta-D-galactosyl-(1->4)-beta-D-glucosyl-(1<->1)-ceramide <=> Lactosylceramide. alpha-D-Galactosyl-(1->4)-beta-D-galactosyl-(1->4)-beta-D-glucosyl-(1<->1)-ceramide + H2O <=> D-Galactose + Lactosylceramide (R03618, EC 3.2.1.22). Catalysed by alpha-galactosidase: melA; alpha-galactosidase: LQF12_10850, LQF12_11180.
N-Acetyl-D-galactosaminyl-(N-acetylneuraminyl)-D-galactosyl-D-glucosylceramide <=> GM3. N-Acetyl-D-galactosaminyl-(N-acetylneuraminyl)-D-galactosyl-D-glucosylceramide + H2O <=> GM3 + N-Acetyl-D-galactosamine (R04586, EC 3.2.1.52). Catalysed by hexosaminidase: LQF12_03870.
Phenylpropanoate <=> cis-3-(Carboxy-ethyl)-3,5-cyclo-hexadiene-1,2-diol. Phenylpropanoate + Oxygen + NADH + H+ <=> cis-3-(Carboxy-ethyl)-3,5-cyclo-hexadiene-1,2-diol + NAD+ (R06782, EC 1.14.12.19). Catalysed by 3-phenylpropionate/trans-cinnamate dioxygenase ferredoxin component: LQF12_06950.
5-Hydroxyindoleacetaldehyde <=> 5-Hydroxyindoleacetate. 5-Hydroxyindoleacetaldehyde + NAD+ + H2O <=> 5-Hydroxyindoleacetate + H+ + NADH (R04903, EC 1.2.1.3). Catalysed by aldehyde dehydrogenase (NAD+): LQF12_04710.
L-Selenocysteine <=> L-Selenocystathionine. O-Phosphorylhomoserine + L-Selenocysteine <=> L-Selenocystathionine + Orthophosphate (R04944, EC 2.5.1.48). Catalysed by cystathionine gamma-synthase: LQF12_10745.
L-Selenocystathionine <=> Selenohomocysteine. L-Selenocystathionine + H2O <=> Selenohomocysteine + Ammonia + Pyruvate (R04941, EC 4.4.1.13). Catalysed by cysteine-S-conjugate beta-lyase: LQF12_11865.
Selenohomocysteine <=> L-Selenomethionine. Selenohomocysteine + 5-Methyltetrahydropteroyltri-L-glutamate <=> L-Selenomethionine + Tetrahydropteroyltri-L-glutamate (R09365, EC 2.1.1.13, 2.1.1.14). Catalysed by 5-methyltetrahydrofolate--homocysteine methyltransferase: metH; 5-methyltetrahydropteroyltriglutamate--homocysteine methyltransferase: metE.
L-Selenomethionine <=> Selenomethionyl-tRNA(Met). ATP + L-Selenomethionine + tRNA(Met) <=> AMP + Diphosphate + Selenomethionyl-tRNA(Met) (R04773, EC 6.1.1.10). Catalysed by methionyl-tRNA synthetase: metG (LQF12_04085).
L-Selenocysteine <=> L-Selenocystathionine. O-Succinyl-L-homoserine + L-Selenocysteine <=> L-Selenocystathionine + Succinate (R04946, EC 2.5.1.48). Catalysed by cystathionine gamma-synthase: LQF12_10745.
GA2 <=> Lactosylceramide. GA2 + H2O <=> Lactosylceramide + N-Acetyl-D-galactosamine (R03492, EC 3.2.1.52). Catalysed by hexosaminidase: LQF12_03870.
Guanosine 3'-phosphate <=> Guanosine. Guanosine 3'-phosphate + H2O <=> Guanosine + Orthophosphate (R02148, EC 3.1.3.6). Catalysed by 5'/3'-nucleotidase: LQF12_14215.
trans-3-Chloroacrylic acid <=> trans-3-Chloroallyl aldehyde. trans-3-Chloroallyl aldehyde + H2O <=> trans-3-Chloroacrylic acid + 2 H+ (R05237, EC 1.2.1.3). Catalysed by aldehyde dehydrogenase (NAD+): LQF12_04710.
trans-3-Chloroallyl aldehyde <=> trans-3-Chloro-2-propene-1-ol. trans-3-Chloro-2-propene-1-ol + NAD+ <=> trans-3-Chloroallyl aldehyde + NADH + H+ (R05233, EC 1.1.1.1). Catalysed by alcohol dehydrogenase, propanol-preferring: LQF12_00115.
cis-3-Chloroacrylic acid <=> cis-3-Chloroallyl aldehyde. cis-3-Chloroallyl aldehyde + H2O <=> cis-3-Chloroacrylic acid + 2 H+ (R05238, EC 1.2.1.3). Catalysed by aldehyde dehydrogenase (NAD+): LQF12_04710.
cis-3-Chloroallyl aldehyde <=> cis-3-Chloro-2-propene-1-ol. cis-3-Chloro-2-propene-1-ol + NAD+ <=> cis-3-Chloroallyl aldehyde + NADH + H+ (R05234, EC 1.1.1.1). Catalysed by alcohol dehydrogenase, propanol-preferring: LQF12_00115.
Chloroacetic acid <=> Chloroacetaldehyde. Chloroacetaldehyde + NAD+ + H2O <=> Chloroacetic acid + NADH + H+ (R05286, EC 1.2.1.3). Catalysed by aldehyde dehydrogenase (NAD+): LQF12_04710.
Chloroacetic acid <=> Glycolate. Chloroacetic acid + H2O <=> Glycolate + Hydrochloric acid (R05287, EC 3.8.1.2). Catalysed by 2-haloacid dehalogenase: LQF12_08260.
Adipate semialdehyde <=> Adipate. Adipate semialdehyde + NADP+ + H2O <=> Adipate + NADPH + H+ (R05099, EC 1.2.1.4). Catalysed by NADP-dependent aldehyde dehydrogenase: LQF12_15025.
4-Chlorocatechol <=> 5-Chloro-2-hydroxymuconic semialdehyde. 4-Chlorocatechol + Oxygen <=> 5-Chloro-2-hydroxymuconic semialdehyde (R05406, EC 1.13.11.2). Catalysed by catechol 2,3-dioxygenase: LQF12_14890.
L-Allothreonine <=> Glycine. L-Allothreonine <=> Glycine + Acetaldehyde (R06171, EC 4.1.2.48). Catalysed by threonine aldolase: LQF12_14015.
(R)-Lipoate <=> Lipoyl-AMP. ATP + (R)-Lipoate <=> Diphosphate + Lipoyl-AMP (R07770, EC 6.3.1.20). Catalysed by lipoate---protein ligase: LQF12_11010.
Linamarin <=> Acetone cyanohydrin. Linamarin + H2O <=> Acetone cyanohydrin + beta-D-Glucose (R10040, EC 3.2.1.21). Catalysed by beta-glucosidase: LQF12_02990; beta-glucosidase: LQF12_01150, LQF12_03560, LQF12_11430, LQF12_13890.
(S)-2-Aminobutanoate <=> 2-Oxobutanoate. (S)-2-Aminobutanoate + 2-Oxoglutarate <=> 2-Oxobutanoate + L-Glutamate (R10991, EC 2.6.1.42). Catalysed by branched-chain amino acid aminotransferase: LQF12_11025, LQF12_11030.
(R)-Lipoate <=> Enzyme N6-(lipoyl)lysine. ATP + (R)-Lipoate + [Lipoyl-carrier protein]-L-lysine <=> Protein N6-(lipoyl)lysine + AMP + Diphosphate (R11143, EC 6.3.1.20). Catalysed by lipoate---protein ligase: LQF12_11010.
(R)-Lipoate <=> Lipoylprotein. ATP + (R)-Lipoate + Glycine cleavage system H <=> Lipoylprotein + AMP + Diphosphate (R12433, EC 6.3.1.20). Catalysed by lipoate---protein ligase: LQF12_11010.
Dihydrolipoate <=> Dihydrolipoyl-AMP. ATP + Dihydrolipoate <=> Dihydrolipoyl-AMP + Diphosphate (R12434). Catalysed by lipoate---protein ligase: LQF12_11010.
Daidzin <=> Daidzein. Daidzin + H2O <=> Daidzein + beta-D-Glucose (R13051, EC 3.2.1.21). Catalysed by beta-glucosidase: LQF12_02990; beta-glucosidase: LQF12_01150, LQF12_03560, LQF12_11430, LQF12_13890.
Acyl-[acyl-carrier protein] + Malonyl-[acyl-carrier protein] <=> 3-Oxoacyl-[acyl-carrier protein] + CO2 + Acyl-carrier protein (R02768, EC 2.3.1.179). Catalysed by 3-oxoacyl-[acyl-carrier-protein] synthase II: LQF12_09230.

## Other genes on the map
atpB (LQF12_11515): F0F1 ATP synthase subunit A [K02108]
LQF12_11505: F0F1 ATP synthase subunit B [K02109]
atpE (LQF12_11510): ATP synthase F0 subunit C [K02110]
atpA (LQF12_11495): F0F1 ATP synthase subunit alpha [K02111; EC 7.1.2.2, 7.2.2.1]
atpD (LQF12_11485): F0F1 ATP synthase subunit beta [K02112; EC 7.1.2.2, 7.2.2.1]
LQF12_11500: F0F1 ATP synthase subunit delta [K02113]
LQF12_11480: F0F1 ATP synthase subunit epsilon [K02114]
LQF12_11490: F0F1 ATP synthase subunit gamma [K02115]
ctaD (LQF12_08900): cytochrome c oxidase subunit I [K02274; EC 7.1.1.9]
coxB (LQF12_08905): cytochrome c oxidase subunit II [K02275; EC 7.1.1.9]
LQF12_08870: heme-copper oxidase subunit III [K02276; EC 7.1.1.9]
nagB (LQF12_14180): glucosamine-6-phosphate deaminase [K02564; EC 3.5.99.6]
LQF12_06505: penicillin-binding protein 2 [K03587; EC 3.4.16.4]
LQF12_12645: NAD(P)/FAD-dependent oxidoreductase [K03885; EC 1.6.5.9]
LQF12_08875: c-type cytochrome [K03889; EC 7.1.1.8]
LQF12_08880: Rieske 2Fe-2S domain-containing protein [K03890; EC 7.1.1.8]
LQF12_08885: ubiquinol-cytochrome c reductase cytochrome b subunit [K03891; EC 7.1.1.8]
LQF12_00380: penicillin-binding protein 2 [K05364]
dacB (LQF12_02480): D-alanyl-D-alanine carboxypeptidase/D-alanyl-D-alanine-endopeptidase [K07259; EC 3.4.16.4, 3.4.21.-]
LQF12_10415: M15 family metallopeptidase [K07260; EC 3.4.17.14]
LQF12_01675: AGE family epimerase/isomerase [K18479; EC 5.3.1.31]
pbp4b (LQF12_13975): penicillin binding protein PBP4B [K21469; EC 3.4.16.4]
LQF12_08895: cytochrome c oxidase subunit 4 [K27109; EC 7.1.1.9]

This pathway is Metabolic pathways - Ruania suaedae.
KEGG pathway rsua01100

## Modules complete in this genome
Valine/isoleucine biosynthesis, pyruvate => valine / 2-oxobutanoate => isoleucine (M00019)
Serine biosynthesis, glycerate-3P => serine (M00020)
Cysteine biosynthesis, serine => cysteine (M00021)
C10-C20 isoprenoid biosynthesis, bacteria (M00364)
C10-C20 isoprenoid biosynthesis, archaea (M00365)
Histidine biosynthesis, PRPP => histidine (M00026)
Ornithine biosynthesis, glutamate => ornithine (M00028)
De novo purine biosynthesis, PRPP + glutamine => IMP (M00048)
Adenine ribonucleotide biosynthesis, IMP => ADP,ATP (M00049)
Guanine ribonucleotide biosynthesis, IMP => GDP,GTP (M00050)
Pyrimidine ribonucleotide biosynthesis, UMP => UDP/UTP,CDP/CTP (M00052)
Ectoine biosynthesis, aspartate => ectoine (M00033)
Deoxyribonucleotide biosynthesis, ADP/GDP/CDP/UDP => dATP/dGTP/dCTP/dUTP (M00053)
beta-Oxidation, acyl-CoA synthesis (M00086)
NADH:quinone oxidoreductase, prokaryotes (M00144)
Citrate cycle, first carbon oxidation, oxaloacetate => 2-oxoglutarate (M00010)
Citrate cycle, second carbon oxidation, 2-oxoglutarate => oxaloacetate (M00011)
Glycolysis, core module involving three-carbon compounds (M00002)
Pentose phosphate pathway (Pentose phosphate cycle) (M00004)
PRPP biosynthesis, ribose-5P => PRPP (M00005)
Pentose phosphate pathway, oxidative phase, glucose-6P => ribulose-5P (M00006)
Glycolysis (Embden-Meyerhof pathway), glucose => pyruvate (M00001)
NAD biosynthesis, aspartate => quinolinate => NAD (M00115)
Pantothenate biosynthesis, valine/L-aspartate => pantothenate (M00119)
Pentose phosphate pathway, non-oxidative phase, fructose-6P => ribose-5P (M00007)
Citrate cycle (TCA cycle, Krebs cycle) (M00009)
Proline biosynthesis, glutamate => proline (M00015)
Lysine biosynthesis, succinyl-DAP pathway, aspartate => lysine (M00016)
Methionine biosynthesis, aspartate => homoserine => methionine (M00017)
Threonine biosynthesis, aspartate => homoserine => threonine (M00018)
Coenzyme A biosynthesis, pantothenate => CoA (M00120)
C5 isoprenoid biosynthesis, non-mevalonate pathway (M00096)
Cytochrome bc1 complex respiratory unit (M00151)
Cytochrome c oxidase, prokaryotes (M00155)
UDP-Glc biosynthesis, Glc => UDP-Glc (M00549)
Galactonate degradation, De Ley-Doudoroff pathway, galactonate => glycerate-3P (M00552)
Glycine cleavage system (M00621)
Galactose degradation, Leloir pathway, galactose => alpha-D-glucose-1P (M00632)
UDP-Gal biosynthesis, Gal => UDP-Gal (M00554)
Dissimilatory nitrate reduction, nitrate => ammonia (M00530)
Isoleucine biosynthesis, threonine => 2-oxobutanoate => isoleucine (M00570)
F-type ATPase, prokaryotes and chloroplasts (M00157)
Phosphate acetyltransferase-acetate kinase pathway, acetyl-CoA => acetate (M00579)
Leucine biosynthesis, 2-oxoisovalerate => 2-oxoisocaproate (M00432)
CAM (Crassulacean acid metabolism), dark (M00168)
Pyruvate oxidation, pyruvate => acetyl-CoA (M00307)
Arginine biosynthesis, ornithine => arginine (M00844)
Siroheme biosynthesis, glutamyl-tRNA => siroheme (M00846)
dTDP-L-Rha biosynthesis, Glc-1P => dTDP-L-Rha (M00793)
Lipoic acid biosynthesis, plants and bacteria, octanoyl-ACP => dihydrolipoyl-E2/H (M00881)
Proline degradation, proline => glutamate (M00970)
UDP-GlcNAc biosynthesis, prokaryotes, Fru-6P => UDP-GlcNAc (M00909)
Pyridoxal phosphate biosynthesis, R5P + glyceraldehyde-3P + glutamine => pyridoxal-P (M00916)
UDP-MurNAc biosynthesis, Fru-6P => UDP-MurNAc (M00995)
Methylcitrate cycle (M00982)
GDP-Man biosynthesis, Fru-6P => GDP-Man (M01000)

## Related pathways
Glycolysis / Gluconeogenesis; Citrate cycle (TCA cycle); Pentose phosphate pathway; Pentose and glucuronate interconversions; Fructose and mannose metabolism; Galactose metabolism; Ascorbate and aldarate metabolism; Fatty acid biosynthesis; Fatty acid degradation; Mycolic acid biosynthesis; Ubiquinone and other terpenoid-quinone biosynthesis; Oxidative phosphorylation; Arginine biosynthesis; Purine metabolism; Pyrimidine metabolism; Alanine, aspartate and glutamate metabolism; Glycine, serine and threonine metabolism; Monobactam biosynthesis; Cysteine and methionine metabolism; Valine, leucine and isoleucine degradation; Valine, leucine and isoleucine biosynthesis; Lysine biosynthesis; Lysine degradation; Penicillin and cephalosporin biosynthesis; Arginine and proline metabolism; Carbapenem biosynthesis; Histidine metabolism; Tyrosine metabolism; Phenylalanine metabolism; Benzoate degradation; Tryptophan metabolism; Phenylalanine, tyrosine and tryptophan biosynthesis; Novobiocin biosynthesis; beta-Alanine metabolism; Taurine and hypotaurine metabolism; Selenocompound metabolism; Cyanoamino acid metabolism; D-Amino acid metabolism; Glutathione metabolism; Starch and sucrose metabolism; Other glycan degradation; Other types of O-glycan biosynthesis; Mannose type O-glycan biosynthesis; Amino sugar and nucleotide sugar metabolism; Streptomycin biosynthesis; Polyketide sugar unit biosynthesis; Acarbose and validamycin biosynthesis; Biosynthesis of various nucleotide sugars; O-Antigen repeat unit biosynthesis; Exopolysaccharide biosynthesis; Peptidoglycan biosynthesis; Teichoic acid biosynthesis; Glycerolipid metabolism; Inositol phosphate metabolism; Glycerophospholipid metabolism; Sulfoquinovose metabolism; alpha-Linolenic acid metabolism; Sphingolipid metabolism; Pyruvate metabolism; Xylene degradation; Chloroalkane and chloroalkene degradation; Naphthalene degradation; Glyoxylate and dicarboxylate metabolism; Propanoate metabolism; Styrene degradation; Butanoate metabolism; C5-Branched dibasic acid metabolism; One carbon pool by folate; Methane metabolism; Carbon fixation by Calvin cycle; Other carbon fixation pathways; Thiamine metabolism; Riboflavin metabolism; Vitamin B6 metabolism; Nicotinate and nicotinamide metabolism; Pantothenate and CoA biosynthesis; Biotin metabolism; Lipoic acid metabolism; Folate biosynthesis; Porphyrin metabolism; Terpenoid backbone biosynthesis; Pinene, camphor and geraniol degradation; Nitrogen metabolism; Sulfur metabolism; Caprolactam degradation; Degradation of flavonoids; Biosynthesis of various siderophores; Steroid degradation; Biosynthesis of various antibiotics; Biosynthesis of various plant secondary metabolites; Biosynthesis of unsaturated fatty acids
